MetaCyc:methylerythritol phosphate pathway I in an organism or community that the file does not name
Subsystem of Model Exported from COBRA Toolbox (emilpaulitz/PCM), a genome-scale metabolic model of an organism or community that the file does not name. It holds 6 reactions and 9 genes.

1. isopentenyl-diphosphate Delta3-Delta2-isomerase (R01123), EC 5.3.3.2
   [PR0101] Isopentenyl_diphosphate <-> Dimethylallyl_diphosphate  (chloroplast)
   Genes: TAV2_LOCUS11568 or lcl_OU466859.2_prot_CAH2055267.1_2945 or lcl_OU466862.2_prot_CAH2072612.1_2740

2. 1-deoxy-D-xylulose-5-phosphate_isomeroreductase (DXPRI_h), EC 1.1.1.267
   NADP+ + 2-C-Methyl-D-erythritol_4-phosphate <-> NADPH + H+, proton + 1-Deoxy-D-xylulose_5-phosphate  (chloroplast)
   Genes: TAV2_LOCUS7355 or lcl_OU466858.1_prot_CAH2043789.1_407
   KEGG R05688

3. 1-deoxy-D-xylulose-5-phosphate_synthase (DXS_h), EC 2.2.1.7
   Pyruvate + H+, proton + Glyceraldehyde 3-phosphate -> CO2, carbon dioxide + 1-Deoxy-D-xylulose_5-phosphate  (chloroplast)
   KEGG R05636

4. 2-C-methyl-D-erythritol 4-phosphate cytidylyltransferase (MEPCT_h), EC 2.7.7.60
   Cytidine triphosphate + H+, proton + 2-C-Methyl-D-erythritol_4-phosphate <-> Diphosphate, Pyrophosphate + 4-Cytidine_5-diphospho-2-C-methyl-D-erythritol  (chloroplast)
   Genes: TAV2_LOCUS5411
   KEGG R05633

5. CDP-ME_kinase (CDPMEK_h), EC 2.7.1.148
   Adenosine 5-triphosphate + 4-Cytidine_5-diphospho-2-C-methyl-D-erythritol -> Adenosine 5-diphosphate + H+, proton + 2-Phospho-4-cytidine_5-diphospho-2-C-methyl-D-erythritol  (chloroplast)
   Genes: TAV2_LOCUS14208 or lcl_OU466860.2_prot_CAH2060731.1_2100
   KEGG R05634

6. 2-Phospho-4-(cytidine 5'-diphospho)-2-C-methyl-D-erythritol CMP-lyase (cyclizing) (R05637), EC 4.6.1.12
   2-Phospho-4-cytidine_5-diphospho-2-C-methyl-D-erythritol -> Cytidine 5-monophosphate + 2-C-Methyl-D-erythritol 2 4-cyclodiphosphate  (chloroplast)
   Genes: TAV2_LOCUS5857

Genes: TAV2_LOCUS11568, lcl_OU466859.2_prot_CAH2055267.1_2945, lcl_OU466862.2_prot_CAH2072612.1_2740, TAV2_LOCUS5857, TAV2_LOCUS7355, lcl_OU466858.1_prot_CAH2043789.1_407, TAV2_LOCUS5411, TAV2_LOCUS14208, lcl_OU466860.2_prot_CAH2060731.1_2100